AGORA2 Lactobacillus rhamnosus ATCC 21052: Xenobiotics metabolism
Organism: Lactobacillus rhamnosus ATCC 21052
31 reactions and 28 genes.
Reactions are grouped by the subsystem they have in other AGORA2 strains.

1. alcophosphamide:NAD+ oxidoreductase
   Aldophosphamide + H+ + NADH <-> Alcophosphamide + NAD+  (cytoplasm)
   Genes: HMPREF0541_RS04505 or HMPREF0541_RS03160 or WP_044433992.1 or WP_005714272.1

2. N(alpha)-Benzyloxycarbonyl-L-leucine urethanehydrolase
   N(alpha)-Benzyloxycarbonyl-L-leucine + H2O + H+ <-> Hydroxymethylbenzene|Phenylcarbinol|Phenylmethanol|Benzenemethanol|alpha-Hydroxytoluene|Benzyl alcohol + CO2 + L-leucine  (cytoplasm)
   Genes: HMPREF0541_RS12060

3. 2-carboxybenzaldehyde dehydrogenase
   H2O + NAD+ + o-Formylbenzoic acid <-> 2 H+ + NADH + Phthalate  (cytoplasm)
   Genes: WP_005710900.1 or HMPREF0541_RS08780

4. cyclohexanol:NAD+ oxidoreductase
   Cyclohexanone + H+ + NADH <-> Cyclohexanol + NAD+  (cytoplasm)
   Genes: WP_005712276.1

5. cis-3-Chloro-2-propene-1-ol:NAD+ oxidoreductase
   cis-3-Chloro-2-propene-1-ol + NAD+ <-> cis-3-Chloroallyl aldehyde + H+ + NADH  (cytoplasm)
   Genes: HMPREF0541_RS03160 or HMPREF0541_RS04505 or WP_044433992.1 or WP_005714272.1

6. Cyromazine hydrolase
   Cyclopropylmelamine + H2O + H+ <-> N-Cyclopropylammeline + Ammonium  (cytoplasm)
   Genes: HMPREF0541_RS10265

7. N-Cyclopropylammeline Hydrolase
   N-Cyclopropylammeline + H2O + H+ <-> N-Cyclopropylammelide + Ammonium  (cytoplasm)
   Genes: HMPREF0541_RS10265

8. N-Cyclopropylammelide Hydrolase
   N-Cyclopropylammelide + H2O + H+ <-> Cyanuric acid + Cyclopropylamine  (cytoplasm)
   Genes: HMPREF0541_RS10265

9. Dichloromethane chloride-lyase (chloride-hydrolysing)
   Dichloromethane + H2O <-> 2 Hydrochloric Acid + formaldehyde  (cytoplasm)
   Genes: HMPREF0541_RS01150 or WP_005713275.1

10. formaldehyde:NAD+ oxidoreductase (mycothiol-formylating)
   formaldehyde + Mycothiol + NAD+ <-> H+ + NADH + S-Formylmycothiol  (cytoplasm)
   Genes: HMPREF0541_RS08780 or WP_005710900.1

11. 5-deoxy-5-fluorocytidine aminohydrolase
   5-Deoxy-5-fluorocytidine + H2O + H+ <-> 5-Deoxy-5-fluorouridine + Ammonium  (cytoplasm)
   Genes: HMPREF0541_RS06700

12. N-Formimino-L-aspartate hydroxylase
   N-Formimino-L-aspartate <-> H2O + Imidazolone acetate  (cytoplasm)
   Genes: HMPREF0541_RS03910

13. 5-fluorouridine monophosphate:diphosphate phospho-alpha-D-ribosyl-transferase
   5-Fluorouracil + H+ + 5-Phospho-alpha-D-ribose 1-diphosphate <-> 5-Fluorouridine monophosphate + Diphosphate  (cytoplasm)
   Genes: WP_005714029.1 or HMPREF0541_RS07270

14. ATP:guanidinoethyyl-methyl-phosphate phosphotransferase
   ATP + Guanidinoethyl methyl phosphate <-> ADP + H+ + N-Phosphoguanidinoethyl methyl phosphate  (cytoplasm)
   Genes: HMPREF0541_RS00550

15. 2-hydroxybiphenyl-2-sulfinate sulfohydrolase
   H2O + 2-(2-Hydroxyphenyl)benzenesulfinate <-> 2-Hydroxybiphenyl + H+ + Sulfite  (cytoplasm)
   Genes: HMPREF0541_RS04520 or WP_005685062.1 or WP_005712270.1 or HMPREF0541_RS10765

16. 2-Hydroxy-cyclohexan-1-one amidohydrolase
   epsilon-Caprolactam + H2O <-> 6-Aminohexanoate  (cytoplasm)
   Genes: HMPREF0541_RS03910

17. Trichloroethanol:NAD+ Oxidoreductase, EC 1.1.1.1
   Chloral Hydrate + H+ + NADH -> Trichloroethanol + H2O + NAD+  (cytoplasm)
   Genes: WP_044433992.1 or WP_005714272.1 or HMPREF0541_RS03160 or HMPREF0541_RS04505

18. 4-Hydroxymethylsalicylaldehyde: NAD+ Oxidoreductase
   2-Hydroxy-4-hydroxymethyl-benzaldehyde + H2O + NAD+ <-> 4-Hydroxymethylsalicylate + 2 H+ + NADH  (cytoplasm)
   Genes: HMPREF0541_RS08780 or WP_005710900.1

19. 1-Hydroxy-2-naphthaldehyde: NAD+ Oxidoreductase
   1-Hydroxy-2-naphthaldehyde + H2O + NAD+ <-> 1-Hydroxy-2-naphthoate + 2 H+ + NADH  (cytoplasm)
   Genes: HMPREF0541_RS08780 or WP_005710900.1

20. 4-hydroxy-5-phenyltetrahydro-1,3-oxazin-2-one:NAD+ oxidoreductase
   4-Hydroxy-5-phenyltetrahydro-1,3-oxazin-2-one + NAD+ <-> 5-Phenyl-1,3-oxazinane-2,4-dione + H+ + NADH  (cytoplasm)
   Genes: WP_005714272.1 or WP_044433992.1 or HMPREF0541_RS03160 or HMPREF0541_RS04505

21. 4-Methylbenzyl alcohol:NAD+ oxidoreductase
   4-Methylbenzyl alcohol + NAD+ <-> H+ + NADH + p-Formyltoluene  (cytoplasm)
   Genes: WP_005712276.1

22. ATP:5-methyldeoxycytidine-5-phosphate phosphotransferase
   ATP + Deoxy-5-methylcytidylate <-> 5-Methyldeoxycytidine diphosphate + ADP  (cytoplasm)
   Genes: WP_005684324.1

23. 3-Methylsalicylaldehyde: NAD+ Oxidoreductase
   H2O + 2-Hydroxy-3-methylbenzaldehyde + NAD+ <-> 3-Methylsalicylate + 2 H+ + NADH  (cytoplasm)
   Genes: WP_005710900.1 or HMPREF0541_RS08780

24. 1-Naphthaldehyde: NAD+ Oxidoreductase
   1-Naphthaldehyde + H2O + NAD+ <-> alpha-Naphthoic acid + 2 H+ + NADH  (cytoplasm)
   Genes: WP_005710900.1 or HMPREF0541_RS08780

25. 2-Naphthaldehyde: NAD+ Oxidoreductase
   2-Naphthaldehyde + H2O + NAD+ <-> beta-Naphthoic acid + 2 H+ + NADH  (cytoplasm)
   Genes: HMPREF0541_RS08780 or WP_005710900.1

26. Phenylethylalcohol:NAD+ oxidoreductase
   NAD+ + Phenylethyl alcohol <-> H+ + NADH + phenylacetaldehyde  (cytoplasm)
   Genes: WP_005712276.1

27. 2-phenyl-1,3-propanediol monocarbamate:NAD+ oxidoreductase
   2-Phenyl-1,3-propanediol monocarbamate + NAD+ <-> 3-Carbamoyl-2-phenylpropionaldehyde + H+ + NADH  (cytoplasm)
   Genes: HMPREF0541_RS04505 or HMPREF0541_RS03160 or WP_005714272.1 or WP_044433992.1

28. ATP:streptomycin 6-phosphotransferase
   ATP + Streptomycin <-> ADP + Streptomycin 6-phosphate  (cytoplasm)
   Genes: HMPREF0541_RS11895

29. trans-3-Chloro-2-propene-1-ol:NAD+ oxidoreductase
   NAD+ + trans-3-Chloro-2-propene-1-ol <-> H+ + NADH + trans-3-Chloroallyl aldehyde  (cytoplasm)
   Genes: WP_044433992.1 or WP_005714272.1 or HMPREF0541_RS04505 or HMPREF0541_RS03160

30. 6-thioinosine 5-monophosphate:NAD+ oxidoreductase
   6-Thioinosine 5-monophosphate + H2O + NAD+ <-> 6-Thioxanthine 5-monophosphate + H+ + NADH  (cytoplasm)
   Genes: guaB [WP_005690053.1]

31. ATP:viomycin O-phosphotransferase
   ATP + Viomycin <-> ADP + H+ + O-Phosphoviomycin  (cytoplasm)
   Genes: WP_005710101.1 or EL173_RS10240 [WP_005692886.1] or WP_005713716.1 or EL173_RS07940 [WP_005687661.1] or HMPREF0541_RS06225